1262736.0 (lanl/friendlyNets): Amino sugar and nucleotide sugar metabolism
Organism: Bacteroides sp. CAG:144
11 reactions and 7 genes.
The model file names no subsystems; reactions are grouped by the subsystem or pathway that their identifiers have in BiGG, VMH, KEGG or MetaCyc, so a group may be only a fragment of its pathway.

1. N-acetylmuramate 6-phosphate hydro-lyase (N-acetyl-D-glucosamine 6-phosphate forming), EC 4.2.1.126
   MurNAc 6-phosphate + H2O <=> D-Lactate + N-Acetyl-D-glucosamine 6-phosphate + H+  (cytosol)
   Genes: CDA21184.1

2. N-Acetyl-D-glucosamine 1-phosphate 1,6-phosphomutase, EC 5.4.2.3
   N-Acetyl-D-glucosamine 6-phosphate => N-Acetyl-D-glucosamine1-phosphate  (cytosol)

3. UTP:N-acetyl-alpha-D-glucosamine-1-phosphate uridylyltransferase, EC 2.7.7.23
   UTP + N-Acetyl-D-glucosamine1-phosphate => PPi + UDP-N-acetylglucosamine  (cytosol)

4. UDP-N-acetyl-D-glucosamine 2-epimerase, EC 3.2.1.183, 5.1.3.14
   H2O + UDP-N-acetylglucosamine => N-Acetyl-D-mannosamine + UDP  (cytosol)
   Genes: CDA22244.1

5. UDP-N-acetyl-D-glucosamine 2-epimerase, EC 5.1.3.14
   UDP-N-acetylglucosamine <=> UDP-N-acetyl-D-mannosamine  (cytosol)
   Genes: CDA22244.1

6. UDP-N-acetyl-D-mannosamine:NAD+ 1-oxidoreductase, EC 1.1.1.-, 1.1.1.336
   H2O + 2 NAD + UDP-N-acetyl-D-mannosamine <=> 2 NADH + 3 H+ + UDP-N-acetyl-D-mannosaminouronate  (cytosol)
   Genes: CDA22245.1

7. Phosphoenolpyruvate:UDP-N-acetyl-D-glucosamine 1-carboxyvinyl-transferase, EC 2.5.1.7
   UDP-N-acetylglucosamine + Phosphoenolpyruvate => Phosphate + UDP-N-acetylglucosamine enolpyruvate  (cytosol)
   Genes: CDA22717.1

8. UDP-N-acetylmuramate:NADP+ oxidoreductase, EC 1.1.1.158, 1.3.1.98
   NADP + UDP-MurNAc <=> UDP-N-acetylglucosamine enolpyruvate + NADPH + H+  (cytosol)
   Genes: CDA22570.1

9. N-Acetyl-D-glucosamine-6-phosphate amidohydrolase, EC 3.5.1.25
   H2O + N-Acetyl-D-glucosamine 6-phosphate => Acetate + D-Glucosamine phosphate  (cytosol)

10. D-Glucosamine 1-phosphate 1,6-phosphomutase, EC 5.4.2.10
   D-Glucosamine1-phosphate <=> D-Glucosamine phosphate  (cytosol)
   Genes: CDA22467.1

11. chitobiose N-acetylglucosaminohydrolase, EC 3.2.1.52
   Chitobiose + H2O => 2 N-Acetyl-D-glucosamine  (cytosol)
   Genes: CDA21123.1

Genes: CDA22244.1, CDA21184.1, CDA22245.1, CDA22570.1, CDA22717.1, CDA21123.1, CDA22467.1